Pyrimidine metabolism in Spirosoma radiotolerans
Subsystem of KBase model GCF_000974425.1, a genome-scale metabolic model of Spirosoma radiotolerans. It holds 43 reactions and 36 genes.
The model file names no subsystems; reactions are grouped by the subsystem or pathway that their identifiers have in BiGG, VMH, KEGG or MetaCyc, so a group may be only a fragment of its pathway.

1. ATP:CMP phosphotransferase, EC 2.7.4.14, 2.7.4.25
   ATP + CMP + H+ ⇌ ADP + CDP  (cytosol)
   Genes: SD10_RS19730
   KEGG R00512

2. 2'-Deoxycytidine diphosphate:oxidized-thioredoxin 2'-oxidoreductase, EC 1.17.4.1
   CDP + trdrd → H2O + dCDP + trdox  (cytosol)
   Genes: SD10_RS00055 or SD10_RS21525
   KEGG R02024

3. ATP:dCDP phosphotransferase, EC 2.7.4.6
   ATP + dCDP ⇌ ADP + dCTP  (cytosol)
   Genes: SD10_RS22870
   KEGG R02326

4. ATP:dCMP phosphotransferase, EC 2.7.4.14, 2.7.4.25
   ATP + H+ + dCMP ⇌ ADP + dCDP  (cytosol)
   Genes: SD10_RS19730
   KEGG R01665

5. NADPH:oxidized-thioredoxin oxidoreductase, EC 1.6.4.5, 1.8.1.9
   NADPH + H+ + trdox ⇌ NADP + trdrd  (cytosol)
   Genes: SD10_RS13485 and SD10_RS22665 and SD10_RS17465 and SD10_RS24465 and SD10_RS20490
   KEGG R02016

6. 2'-Deoxyuridine 5'-diphosphate:oxidized-thioredoxin 2'-oxidoreductase, EC 1.17.4.1
   UDP + trdrd → H2O + dUDP + trdox  (cytosol)
   Genes: SD10_RS00055 or SD10_RS21525
   KEGG R02018

7. ATP:dUDP phosphotransferase, EC 2.7.4.6
   ATP + dUDP ⇌ ADP + dUTP  (cytosol)
   Genes: SD10_RS22870
   KEGG R02331

8. ATP:CDP phosphotransferase, EC 2.7.4.6
   ATP + CDP ⇌ ADP + CTP  (cytosol)
   Genes: SD10_RS22870
   KEGG R00570

9. UTP:ammonia ligase(ADP-forming), EC 6.3.4.2
   ATP + NH3 + UTP ⇌ ADP + Phosphate + CTP + 2 H+  (cytosol)
   Genes: SD10_RS12265
   KEGG R00571

10. 2'-Deoxycytidine 5'-monophosphate phosphohydrolase, EC 3.1.3.-, 3.1.3.5
   H2O + dCMP → Phosphate + Deoxycytidine  (cytosol)
   Genes: SD10_RS23755 and SD10_RS23760
   KEGG R01664

11. Cytosine aminohydrolase, EC 3.5.4.1
   H2O + H+ + Cytosine → NH3 + Uracil  (cytosol)
   Genes: SD10_RS25450
   KEGG R00974

12. uracil hydro-lyase (adding D-ribose 5-phosphate;pseudouridine-5'-phosphate-forming), EC 3.2.-.-, 4.2.1.70
   Uracil + ribose-5-phosphate → H2O + Pseudouridine 5'-phosphate  (cytosol)
   Genes: (SD10_RS18755 and SD10_RS18735 and SD10_RS06075 and SD10_RS11155) or (SD10_RS14315 and SD10_RS23920 and SD10_RS15105)
   KEGG R01055

13. UMP:diphosphate phospho-alpha-D-ribosyltransferase, EC 2.4.2.9
   Uracil + PRPP → PPi + H+ + UMP  (cytosol)
   Genes: SD10_RS07620 and SD10_RS24995 and SD10_RS01400
   KEGG R00966

14. Uridine 5'-monophosphate phosphohydrolase, EC 3.1.3.5
   H2O + UMP → Phosphate + Uridine  (cytosol)
   Genes: SD10_RS23755 and SD10_RS23760
   KEGG R00963

15. GTP:uridine 5'-phosphotransferase, EC 2.7.1.48
   GTP + Uridine ⇌ GDP + H+ + UMP  (cytosol)
   Genes: SD10_RS27985
   KEGG R00968

16. ATP:uridine 5'-phosphotransferase, EC 2.7.1.48
   ATP + Uridine ⇌ ADP + H+ + UMP  (cytosol)
   Genes: SD10_RS27985
   KEGG R00964

17. ITP:uridine 5'-phosphotransferase, EC 2.7.1.48
   ITP + Uridine ⇌ H+ + IDP + UMP  (cytosol)
   Genes: SD10_RS27985
   KEGG R00970

18. ITP:cytidine 5'-phosphotransferase, EC 2.7.1.48
   ITP + Cytidine ⇌ CMP + H+ + IDP  (cytosol)
   Genes: SD10_RS19730
   KEGG R00962

19. ATP:UMP phosphotransferase, EC 2.7.4.14, 2.7.4.22, 2.7.4.4
   ATP + H+ + UMP → ADP + UDP  (cytosol)
   KEGG R00158

20. 5,6-Dihydrouracil:NADP+ oxidoreductase, EC 1.3.1.2
   NADP + Hydrouracil ⇌ NADPH + H+ + Uracil  (cytosol)
   Genes: SD10_RS12070
   KEGG R00978

21. Orotidine-5'-phosphate:diphosphate phospho-alpha-D-ribosyl-transferase, EC 2.4.2.10
   PRPP + Orotate → PPi + H+ + Orotidylic acid  (cytosol)
   Genes: SD10_RS14200
   KEGG R01870

22. orotidine-5'-phosphate carboxy-lyase (UMP-forming), EC 4.1.1.23
   H+ + Orotidylic acid → CO2 + UMP  (cytosol)
   Genes: SD10_RS05570
   KEGG R00965

23. (S)-Dihydroorotate amidohydrolase, EC 3.5.2.3
   H2O + S-Dihydroorotate ⇌ H+ + N-Carbamoyl-L-aspartate  (cytosol)
   Genes: SD10_RS22815 and SD10_RS03575 and SD10_RS25970
   KEGG R01993

24. Cytidine-5'-monophosphate phosphohydrolase, EC 3.1.3.5, 3.1.3.91
   H2O + CMP → Phosphate + Cytidine  (cytosol)
   Genes: SD10_RS23755 and SD10_RS23760
   KEGG R00511

25. GTP:cytidine 5'-phosphotransferase, EC 2.7.1.-, 2.7.1.48
   GTP + Cytidine ⇌ GDP + CMP + H+  (cytosol)
   Genes: SD10_RS27985
   KEGG R00517

26. ATP:cytidine 5'-phosphotransferase, EC 2.7.1.-, 2.7.1.213, 2.7.1.48
   ATP + Cytidine ⇌ ADP + CMP + H+  (cytosol)
   Genes: SD10_RS27985
   KEGG R00513

27. UTP:cytidine 5'-phosphotransferase, EC 2.7.1.48
   UTP + Cytidine ⇌ UDP + CMP + H+  (cytosol)
   Genes: SD10_RS27985
   KEGG R00516

28. 5-Methylcytosine aminohydrolase, EC 3.5.4.1
   H2O + H+ + 5-Methylcytosine → NH3 + Thymine  (cytosol)
   Genes: SD10_RS25450
   KEGG R01411

29. 5,6-Dihydrothymine:NADP+ oxidoreductase, EC 1.3.1.2
   NADP + Dihydrothymine ⇌ NADPH + H+ + Thymine  (cytosol)
   Genes: SD10_RS12070
   KEGG R01415

30. P1,P4-bis(5'-uridyl)-tetraphosphate uridylohydrolase, EC 3.6.1.17
   H2O + UppppU → UTP + H+ + UMP  (cytosol)
   Genes: SD10_RS14085
   KEGG R00969

31. UTP:L-glutamine amido-ligase (ADP-forming), EC 6.3.4.2
   H2O + ATP + L-Glutamine + UTP → ADP + Phosphate + L-Glutamate + CTP + 2 H+  (cytosol)
   Genes: SD10_RS12265
   KEGG R00573

32. ATP:UDP phosphotransferase, EC 2.7.4.6
   ATP + UDP ⇌ ADP + UTP  (cytosol)
   Genes: SD10_RS22870
   KEGG R00156

33. hydrogen-carbonate:L-glutamine amido-ligase (ADP-forming, carbamate-phosphorylating), EC 6.3.5.5
   H2O + 2 ATP + L-Glutamine + H2CO3 → 2 ADP + Phosphate + L-Glutamate + 2 H+ + Carbamoylphosphate  (cytosol)
   Genes: SD10_RS25390
   KEGG R00575

34. Carbamoyl-phosphate:L-aspartate carbamoyltransferase, EC 2.1.3.2
   L-Aspartate + Carbamoylphosphate → Phosphate + H+ + N-Carbamoyl-L-aspartate  (cytosol)
   Genes: SD10_RS05295
   KEGG R01397

35. 5,6-Dihydrouracil amidohydrolase, EC 3.5.2.2
   H2O + Hydrouracil → H+ + 3-Ureidopropanoate  (cytosol)
   Genes: SD10_RS12050
   KEGG R02269

36. 5,6-Dihydrothymine amidohydrolase, EC 3.5.2.2
   H2O + Dihydrothymine → H+ + 3-Ureidoisobutyrate  (cytosol)
   Genes: SD10_RS12050
   KEGG R03055

37. ATP:deoxyuridine 5'-phosphotransferase, EC 2.7.1.21
   ATP + Deoxyuridine ⇌ ADP + H+ + dUMP  (cytosol)
   Genes: SD10_RS27860
   KEGG R02099

38. 2'-Deoxyuridine 5'-monophosphate phosphohydrolase, EC 3.1.3.5
   H2O + dUMP → Phosphate + Deoxyuridine  (cytosol)
   Genes: SD10_RS23755 and SD10_RS23760
   KEGG R02102

39. 5,10-Methylenetetrahydrofolate:dUMP C-methyltransferase, EC 2.1.1.45
   5-10-Methylenetetrahydrofolate + dUMP → dTMP + Dihydrofolate  (cytosol)
   Genes: SD10_RS14895
   KEGG R02101

40. Thymidylate 5'-phosphohydrolase, EC 3.1.3.35, 3.1.3.5
   H2O + dTMP → Phosphate + Thymidine  (cytosol)
   Genes: SD10_RS23755 and SD10_RS23760
   KEGG R01569

41. ATP:thymidine 5'-phosphotransferase, EC 2.7.1.21
   ATP + Thymidine ⇌ ADP + H+ + dTMP  (cytosol)
   Genes: SD10_RS27860
   KEGG R01567

42. ATP:dTMP phosphotransferase, EC 2.7.4.12, 2.7.4.13, 2.7.4.9
   ATP + H+ + dTMP → ADP + dTDP  (cytosol)
   KEGG R02094

43. ATP:dTDP phosphotransferase, EC 2.7.4.6
   ATP + dTDP ⇌ ADP + TTP  (cytosol)
   Genes: SD10_RS22870
   KEGG R02093